Tyrosine metabolism in Blautia torques ERR1204060
Subsystem of AGORA2 Blautia torques ERR1204060, a genome-scale metabolic model of Blautia torques ERR1204060, version 2.01. It holds 3 reactions and 6 genes.

1. prephenate dehydrogenase (PPND), EC 1.3.1.12
   NAD+ + Prephenate → 3-(4-hydroxyphenyl)pyruvate + CO2 + NADH  (cytosol)
   Genes: ERR1204060.contigs.RAST.CDS.1750

2. Tyrosine Transaminase (TYRTA), EC 2.6.1.1, 2.6.1.5, 2.6.1.57, 2.6.1.9
   2-Oxoglutarate + L-tyrosine ⇌ 3-(4-hydroxyphenyl)pyruvate + L-glutamate  (cytosol)
   Genes: (ERR1204060.contigs.RAST.CDS.2795 or ERR1204060.contigs.RAST.CDS.821 or ERR1204060.contigs.RAST.CDS.2466 or ERR1204060.contigs.RAST.CDS.2565) or ERR1204060.contigs.RAST.CDS.2565 or (unknown gene and ERR1204060.contigs.RAST.CDS.2564)

3. PrephenateNADP+ oxidoreductase(decarboxylating) (PPND2), EC 1.3.1.13
   NADP+ + Prephenate → 3-(4-hydroxyphenyl)pyruvate + CO2 + NADPH  (cytosol)
   Genes: ERR1204060.contigs.RAST.CDS.1750